SRR9205836.asm1 (Gibbons-Lab/2021_microbiome_course_data): Tyrosine, Tryptophan, and Phenylalanine Metabolism
Organism: an organism or community that the file does not name
20 reactions and 25 genes.
The model file names no subsystems; reactions are grouped by the subsystem or pathway that their identifiers have in BiGG, VMH, KEGG or MetaCyc, so a group may be only a fragment of its pathway.

1. 3-deoxy-D-arabino-heptulosonate 7-phosphate synthetase, EC 2.5.1.54
   D-Erythrose 4-phosphate + H2O + Phosphoenolpyruvate → 2-Dehydro-3-deoxy-D-arabino-heptonate 7-phosphate + Phosphate  (cytosol)
   Genes: k141_51_16

2. 3-dehydroquinate synthase, EC 4.2.3.4
   2-Dehydro-3-deoxy-D-arabino-heptonate 7-phosphate → 3-Dehydroquinate + Phosphate  (cytosol)
   Genes: k141_44_526

3. 3-dehydroquinate dehydratase, irreversible, EC 4.2.1.10
   3-Dehydroquinate → 3-Dehydroshikimate + H2O  (cytosol)
   Genes: k141_11_38 or k141_44_526 or k141_9_239

4. Shikimate dehydrogenase, EC 1.1.1.25, 1.1.1.282
   3-Dehydroshikimate + H+ + NADPH ⇌ NADP+ + Shikimate  (cytosol)
   Genes: k141_22_85 or k141_44_526 or k141_44_683

5. Shikimate kinase, EC 2.7.1.71
   ATP + Shikimate → ADP + H+ + Shikimate 5-phosphate  (cytosol)
   Genes: k141_44_526 or k141_44_70

6. 3-phosphoshikimate 1-carboxyvinyltransferase, EC 2.5.1.19
   Phosphoenolpyruvate + Shikimate 5-phosphate ⇌ 5-O-(1-Carboxyvinyl)-3-phosphoshikimate + Phosphate  (cytosol)
   Genes: k141_44_520 or k141_44_526

7. Chorismate synthase, EC 4.2.3.5
   5-O-(1-Carboxyvinyl)-3-phosphoshikimate → Chorismate + Phosphate  (cytosol)
   Genes: k141_60_326

8. Anthranilate synthase, EC 4.1.3.27
   Chorismate + L-Glutamine → Anthranilate + L-Glutamate + H+ + Pyruvate  (cytosol)
   Genes: k141_8_76 or k141_8_77 or (k141_8_75 and k141_8_77) or (k141_8_76 and k141_8_77)

9. Anthranilate phosphoribosyltransferase, EC 2.4.2.18
   Anthranilate + 5-Phospho-alpha-D-ribose 1-diphosphate → Diphosphate + N-(5-Phospho-D-ribosyl)anthranilate  (cytosol)
   Genes: k141_8_75 or k141_8_76 or k141_8_77

10. Phosphoribosylanthranilate isomerase (irreversible), EC 5.3.1.24
   N-(5-Phospho-D-ribosyl)anthranilate → 1-(2-Carboxyphenylamino)-1-deoxy-D-ribulose 5-phosphate  (cytosol)
   Genes: k141_18_132 or k141_8_73 or k141_8_74

11. Indole-3-glycerol-phosphate synthase, EC 4.1.1.48
   1-(2-Carboxyphenylamino)-1-deoxy-D-ribulose 5-phosphate + H+ → C'-(3-Indolyl)-glycerol 3-phosphate + CO2 + H2O  (cytosol)
   Genes: k141_8_73 or k141_8_74 or k141_8_76

12. Tryptophan synthase (indoleglycerol phosphate), EC 4.2.1.20
   C'-(3-Indolyl)-glycerol 3-phosphate + L-Serine → Glyceraldehyde 3-phosphate + H2O + L-Tryptophan  (cytosol)
   Genes: k141_8_72 or k141_8_78 or (k141_8_72 and k141_8_78) or (k141_8_72 and k141_9_203) or (k141_8_72 and k141_8_78 and k141_9_203)

13. Tryptophan synthase (indoleglycerol phosphate), EC 4.1.2.8, 4.2.1.20
   C'-(3-Indolyl)-glycerol 3-phosphate → Glyceraldehyde 3-phosphate + Indole  (cytosol)
   Genes: k141_8_72 or k141_8_78 or (k141_8_72 and k141_8_78)

14. Tryptophan synthase (indole), EC 4.2.1.122, 4.2.1.20
   Indole + L-Serine → H2O + L-Tryptophan  (cytosol)
   Genes: k141_8_78 or k141_9_203 or (k141_8_72 and k141_8_78)

15. Phenylalanine transaminase, EC 2.6.1.1, 2.6.1.5, 2.6.1.57, 2.6.1.9
   2-Oxoglutarate + L-Phenylalanine ⇌ L-Glutamate + Phenylpyruvate  (cytosol)
   Genes: k141_18_263 or k141_27_38 or k141_41_753 or k141_44_391 or k141_52_6 or (k141_41_753 and k141_52_6)

16. Tyrosine transaminase, EC 2.6.1.1, 2.6.1.5, 2.6.1.57, 2.6.1.9
   2-Oxoglutarate + L-Tyrosine ⇌ 3-(4-Hydroxyphenyl)pyruvate + L-Glutamate  (cytosol)
   Genes: k141_18_263 or k141_27_38 or k141_41_753 or k141_44_391 or k141_52_6 or (k141_41_753 and k141_52_6)

17. Tyrosine transaminase  irreversible, EC 2.6.1.1, 2.6.1.5, 2.6.1.57, 2.6.1.9
   3-(4-Hydroxyphenyl)pyruvate + L-Glutamate → 2-Oxoglutarate + L-Tyrosine  (cytosol)
   Genes: k141_18_263 or k141_44_391

18. Chorismate mutase, EC 5.4.99.5
   Chorismate → Prephenate  (cytosol)
   Genes: k141_51_14 or k141_51_16 or k141_51_17

19. Prephenate dehydrogenase, EC 1.3.1.12
   NAD+ + Prephenate → 3-(4-Hydroxyphenyl)pyruvate + CO2 + NADH  (cytosol)
   Genes: k141_51_17

20. Prephenate dehydratase, EC 4.2.1.51, 4.2.1.91
   H+ + Prephenate → CO2 + H2O + Phenylpyruvate  (cytosol)
   Genes: k141_51_14

Genes: k141_8_75, k141_8_76, k141_8_77, k141_51_14, k141_51_16, k141_51_17, k141_60_326, k141_44_526, k141_11_38, k141_9_239, k141_8_73, k141_8_74, k141_18_263, k141_27_38, k141_41_753, k141_44_391, k141_52_6, k141_18_132, k141_44_520, k141_22_85, k141_44_683, k141_44_70, k141_8_72, k141_8_78, k141_9_203